Model Exported from COBRA Toolbox (ashi198/GSMM_internship): Terpenoid backbone biosynthesis
Organism: an organism or community that the file does not name
24 reactions and 15 genes.

reaction | equation | compartment | EC | gene rule | PMID
acetyl-CoA:acetyl-CoA C-acetyltransferase | 2 Acetyl-CoA <-> CoA + Acetoacetyl-CoA | unknownCompartment1 | - | WP_102299967.1 or WP_102296568.1 or WP_102278222.1 | -
(R)-Mevalonate:NADP+ oxidoreductase (CoA acylating) | 2 NADP+ + CoA + (R)-Mevalonate <-> 2 NADPH + 2 H+ + (S)-3-Hydroxy-3-methylglutaryl-CoA | unknownCompartment1 | - | WP_102295923.1 | -
CTP: 2-C-Methyl-D-erythritol 4-phosphate cytidylyltransferase | CTP + 2-C-Methyl-D-erythritol 4-phosphate <-> Diphosphate + 4-(Cytidine 5'-diphospho)-2-C-methyl-D-erythritol | unknownCompartment1 | - | WP_102299446.1 or WP_004735397.1 | -
ATP:4-(Cytidine 5'-diphospho)-2-C-methyl-D-erythritol 2-phosphotransferase | ATP + 4-(Cytidine 5'-diphospho)-2-C-methyl-D-erythritol <-> ADP + 2-Phospho-4-(cytidine 5'-diphospho)-2-C-methyl-D-erythritol | unknownCompartment1 | - | WP_198592825.1 | -
2-Phospho-4-(cytidine 5'-diphospho)-2-C-methyl-D-erythritol CMP-lyase (cyclizing) | 2-Phospho-4-(cytidine 5'-diphospho)-2-C-methyl-D-erythritol <-> CMP + 2-C-Methyl-D-erythritol 2,4-cyclodiphosphate | unknownCompartment1 | - | WP_102299446.1 or WP_004735397.1 | -
(E)-4-hydroxy-3-methylbut-2-en-1-yl-diphosphate:oxidized ferredoxin oxidoreductase (hydrating) | 2 Reduced ferredoxin + 2-C-Methyl-D-erythritol 2,4-cyclodiphosphate <-> H2O + 2 Oxidized ferredoxin + 1-Hydroxy-2-methyl-2-butenyl 4-diphosphate | unknownCompartment1 | - | WP_009848294.1 | -
isopentenyl-diphosphate:ferredoxin oxidoreductase | 2 H+ + 2 Reduced ferredoxin + 1-Hydroxy-2-methyl-2-butenyl 4-diphosphate <-> H2O + Isopentenyl diphosphate + 2 Oxidized ferredoxin | unknownCompartment1 | - | WP_102299872.1 | -
Dimethylallyl-diphosphate:isopentenyl-diphosphate dimethylallyltranstransferase | Isopentenyl diphosphate + Dimethylallyl diphosphate <-> Diphosphate + Geranyl diphosphate | unknownCompartment1 | - | WP_012604642.1 or WP_102298512.1 | -
Geranyl-diphosphate:isopentenyl-diphosphate geranyltrans-transferase | Isopentenyl diphosphate + Geranyl diphosphate <-> Diphosphate + trans,trans-Farnesyl diphosphate | unknownCompartment1 | - | WP_012604642.1 or WP_102298512.1 | -
trans,trans-Farnesyl-diphosphate:isopentenyl-diphosphate farnesyltranstransferase | Isopentenyl diphosphate + trans,trans-Farnesyl diphosphate <-> Diphosphate + Geranylgeranyl diphosphate | unknownCompartment1 | - | WP_012604642.1 or WP_102298512.1 | -
geranylgeranyl-diphosphate:isopentenyl-diphosphate transtransferase (adding 5 isopentenyl units) | 5 Isopentenyl diphosphate + Geranylgeranyl diphosphate <-> 5 Diphosphate + all-trans-Nonaprenyl diphosphate | unknownCompartment1 | - | WP_102298512.1 | -
geranyl-diphosphate:isopentenyl-diphosphate transtransferase (adding 7 isopentenyl units) | 7 Isopentenyl diphosphate + Geranyl diphosphate <-> 7 Diphosphate + all-trans-Nonaprenyl diphosphate | unknownCompartment1 | - | WP_102298512.1 | -
geranylgeranyl-diphosphate:isopentenyl-diphosphate cistransferase (adding 7 isopentenyl units) | 7 Isopentenyl diphosphate + Geranylgeranyl diphosphate -> 7 Diphosphate + tritrans,heptacis-Undecaprenyl diphosphate | unknownCompartment1 | - | WP_029223474.1 | -
(2E,6E)-farnesyl-diphosphate:isopentenyl-diphosphate cistransferase (adding 8 isopentenyl units) | 8 Isopentenyl diphosphate + trans,trans-Farnesyl diphosphate <-> 8 Diphosphate + di-trans,poly-cis-Undecaprenyl diphosphate | unknownCompartment1 | - | WP_029223474.1 | -
(2E,6E)-farnesyl-diphosphate:isopentenyl-diphosphate farnesyltranstransferase (adding 4 isopentenyl units) | 4 Isopentenyl diphosphate + trans,trans-Farnesyl diphosphate <-> 4 Diphosphate + all-trans-Heptaprenyl diphosphate | unknownCompartment1 | - | WP_102298512.1 | -
(2E,6E)-farnesyl-diphosphate:isopentenyl-diphosphate farnesyltranstransferase (adding 5 isopentenyl units) | 5 Isopentenyl diphosphate + trans,trans-Farnesyl diphosphate <-> 5 Diphosphate + all-trans-Octaprenyl diphosphate | unknownCompartment1 | - | WP_102298512.1 | -
trans,trans-Farnesyl-diphosphate diphosphohydrolase; | H2O + trans,trans-Farnesyl diphosphate -> Diphosphate + (2E,6E)-Farnesol | unknownCompartment1 | - | - | -
Z-farnesyl diphosphate synthase | Isopentenyl diphosphate + Geranyl diphosphate <-> Diphosphate + 2-cis,6-trans-Farnesyl diphosphate | unknownCompartment1 | - | WP_029223474.1 | -
(2Z,6E)-farnesyl-diphosphate:isopentenyl-diphosphate farnesylcistransferase (adding 7 isopentenyl units) | 7 Isopentenyl diphosphate + 2-cis,6-trans-Farnesyl diphosphate <-> 7 Diphosphate + trans,octacis-Decaprenyl diphosphate | unknownCompartment1 | - | WP_029223474.1 | -
dimethylallyl diphosphate:ferredoxin oxidoreductase | H2O + 2 Oxidized ferredoxin + Dimethylallyl diphosphate <-> 2 H+ + 2 Reduced ferredoxin + 1-Hydroxy-2-methyl-2-butenyl 4-diphosphate | unknownCompartment1 | - | WP_102299872.1 | -
(E)-4-hydroxy-3-methylbut-2-en-1-yl-diphosphate:oxidized flavodoxin oxidoreductase | H2O + Oxidized flavodoxin + 1-Hydroxy-2-methyl-2-butenyl 4-diphosphate <-> Reduced flavodoxin + 2-C-Methyl-D-erythritol 2,4-cyclodiphosphate | unknownCompartment1 | - | WP_009848294.1 | -
1-Deoxy-D-xylulose-5-phosphate pyruvate-lyase (carboxylating) | Pyruvate + D-Glyceraldehyde 3-phosphate <-> CO2 + 1-Deoxy-D-xylulose 5-phosphate | unknownCompartment1 | - | WP_004734403.1 | -
1-Deoxy-D-xylulose-5-phosphate isomeroreductase | NADP+ + 2-C-Methyl-D-erythritol 4-phosphate <-> NADPH + H+ + 1-Deoxy-D-xylulose 5-phosphate | unknownCompartment1 | - | WP_102297069.1 | -
R12895 | trans-Anhydromevalonate phosphate <-> CO2 + Isopentenyl phosphate | unknownCompartment1 | - | WP_016787846.1 | -

Genes: WP_102299967.1, WP_102296568.1, WP_102278222.1, WP_012604642.1, WP_102298512.1, WP_102295923.1, WP_102299446.1, WP_004735397.1, WP_198592825.1, WP_004734403.1, WP_102297069.1, WP_102299872.1, WP_029223474.1, WP_009848294.1, WP_016787846.1